# Metabolic pathways - Methylorubrum extorquens CM4 (part 1 of 9)
KEGG pathway mch01100
Organism: Methylorubrum extorquens CM4 (Prokaryotes > Bacteria > Alphaproteobacteria > Methylorubrum)
Genes are placed on KEGG's reference pathway by orthology. The organism may not use every step.
Class: Pathway map

Fatty acid biosynthesis, elongation (module M00083, complete in this genome)
(1) Acetyl-[acyl-carrier protein] + Malonyl-[acyl-carrier protein] <=> Acetoacetyl-[acp]. Acetyl-[acyl-carrier protein] + Malonyl-[acyl-carrier protein] <=> Acetoacetyl-[acp] + CO2 + Acyl-carrier protein (R04355, EC 2.3.1.179, 2.3.1.41). Catalysed by 3-oxoacyl-[acyl-carrier-protein] synthase I: Mchl_0458; 3-oxoacyl-[acyl-carrier-protein] synthase II: Mchl_0494, Mchl_5005, Mchl_5006.
(2) Acetoacetyl-[acp] <=> (3R)-3-Hydroxybutanoyl-[acyl-carrier protein]. (3R)-3-Hydroxybutanoyl-[acyl-carrier protein] + NADP+ <=> Acetoacetyl-[acp] + NADPH + H+ (R04533, EC 1.1.1.100). Catalysed by 3-oxoacyl-[acyl-carrier protein] reductase: Mchl_0336, Mchl_0492, Mchl_3728, Mchl_5004, Mchl_5053.
(3) (3R)-3-Hydroxybutanoyl-[acyl-carrier protein] <=> But-2-enoyl-[acyl-carrier protein]. (3R)-3-Hydroxybutanoyl-[acyl-carrier protein] <=> But-2-enoyl-[acyl-carrier protein] + H2O (R04428, EC 4.2.1.59). Catalysed by 3-hydroxyacyl-[acyl-carrier protein] dehydratase / trans-2-decenoyl-[acyl-carrier protein] isomerase: Mchl_0457; 3-hydroxyacyl-[acyl-carrier-protein] dehydratase: Mchl_5007, Mchl_5140.
(4) But-2-enoyl-[acyl-carrier protein] <=> Butyryl-[acp]. Butyryl-[acp] + NAD+ <=> But-2-enoyl-[acyl-carrier protein] + NADH + H+ (R04429, EC 1.3.1.9). Catalysed by enoyl-[acyl-carrier protein] reductase I: Mchl_0460, Mchl_4661. Alternatively: Butyryl-[acp] + NADP+ <=> But-2-enoyl-[acyl-carrier protein] + NADPH + H+ (R04430, EC 1.3.1.10). Catalysed by enoyl-[acyl-carrier protein] reductase I: Mchl_0460, Mchl_4661.
(5) Butyryl-[acp] + Malonyl-[acyl-carrier protein] <=> 3-Oxohexanoyl-[acp]. Butyryl-[acp] + Malonyl-[acyl-carrier protein] <=> 3-Oxohexanoyl-[acp] + CO2 + Acyl-carrier protein (R04952, EC 2.3.1.179, 2.3.1.41). Catalysed by 3-oxoacyl-[acyl-carrier-protein] synthase I: Mchl_0458; 3-oxoacyl-[acyl-carrier-protein] synthase II: Mchl_0494, Mchl_5005, Mchl_5006.
(6) 3-Oxohexanoyl-[acp] <=> (3R)-3-Hydroxyhexanoyl-[acyl-carrier protein]. (3R)-3-Hydroxyhexanoyl-[acyl-carrier protein] + NADP+ <=> 3-Oxohexanoyl-[acp] + NADPH + H+ (R04953, EC 1.1.1.100). Catalysed by 3-oxoacyl-[acyl-carrier protein] reductase: Mchl_0336, Mchl_0492, Mchl_3728, Mchl_5004, Mchl_5053.
(7) (3R)-3-Hydroxyhexanoyl-[acyl-carrier protein] <=> trans-Hex-2-enoyl-[acp]. (3R)-3-Hydroxyhexanoyl-[acyl-carrier protein] <=> trans-Hex-2-enoyl-[acp] + H2O (R04954, EC 4.2.1.59). Catalysed by 3-hydroxyacyl-[acyl-carrier protein] dehydratase / trans-2-decenoyl-[acyl-carrier protein] isomerase: Mchl_0457; 3-hydroxyacyl-[acyl-carrier-protein] dehydratase: Mchl_5007, Mchl_5140.
(8) trans-Hex-2-enoyl-[acp] <=> Hexanoyl-[acp]. Hexanoyl-[acp] + NAD+ <=> trans-Hex-2-enoyl-[acp] + NADH + H+ (R04955, EC 1.3.1.9). Catalysed by enoyl-[acyl-carrier protein] reductase I: Mchl_0460, Mchl_4661. Alternatively: Hexanoyl-[acp] + NADP+ <=> trans-Hex-2-enoyl-[acp] + NADPH + H+ (R04956, EC 1.3.1.10). Catalysed by enoyl-[acyl-carrier protein] reductase I: Mchl_0460, Mchl_4661.
(9) Hexanoyl-[acp] + Malonyl-[acyl-carrier protein] <=> 3-Oxooctanoyl-[acp]. Hexanoyl-[acp] + Malonyl-[acyl-carrier protein] <=> 3-Oxooctanoyl-[acp] + CO2 + Acyl-carrier protein (R04957, EC 2.3.1.179, 2.3.1.41). Catalysed by 3-oxoacyl-[acyl-carrier-protein] synthase I: Mchl_0458; 3-oxoacyl-[acyl-carrier-protein] synthase II: Mchl_0494, Mchl_5005, Mchl_5006.
(10) 3-Oxooctanoyl-[acp] <=> (3R)-3-Hydroxyoctanoyl-[acyl-carrier protein]. (3R)-3-Hydroxyoctanoyl-[acyl-carrier protein] + NADP+ <=> 3-Oxooctanoyl-[acp] + NADPH + H+ (R04536, EC 1.1.1.100). Catalysed by 3-oxoacyl-[acyl-carrier protein] reductase: Mchl_0336, Mchl_0492, Mchl_3728, Mchl_5004, Mchl_5053.
(11) (3R)-3-Hydroxyoctanoyl-[acyl-carrier protein] <=> trans-Oct-2-enoyl-[acp]. (3R)-3-Hydroxyoctanoyl-[acyl-carrier protein] <=> trans-Oct-2-enoyl-[acp] + H2O (R04537, EC 4.2.1.59). Catalysed by 3-hydroxyacyl-[acyl-carrier protein] dehydratase / trans-2-decenoyl-[acyl-carrier protein] isomerase: Mchl_0457; 3-hydroxyacyl-[acyl-carrier-protein] dehydratase: Mchl_5007, Mchl_5140.
(12) trans-Oct-2-enoyl-[acp] <=> Octanoyl-[acp]. Octanoyl-[acp] + NAD+ <=> trans-Oct-2-enoyl-[acp] + NADH + H+ (R04958, EC 1.3.1.9). Catalysed by enoyl-[acyl-carrier protein] reductase I: Mchl_0460, Mchl_4661. Alternatively: Octanoyl-[acp] + NADP+ <=> trans-Oct-2-enoyl-[acp] + NADPH + H+ (R04959, EC 1.3.1.10). Catalysed by enoyl-[acyl-carrier protein] reductase I: Mchl_0460, Mchl_4661.
(13) Octanoyl-[acp] + Malonyl-[acyl-carrier protein] <=> 3-Oxodecanoyl-[acp]. Octanoyl-[acp] + Malonyl-[acyl-carrier protein] <=> 3-Oxodecanoyl-[acp] + CO2 + Acyl-carrier protein (R04960, EC 2.3.1.179, 2.3.1.41). Catalysed by 3-oxoacyl-[acyl-carrier-protein] synthase I: Mchl_0458; 3-oxoacyl-[acyl-carrier-protein] synthase II: Mchl_0494, Mchl_5005, Mchl_5006.
(14) 3-Oxodecanoyl-[acp] <=> (3R)-3-Hydroxydecanoyl-[acyl-carrier protein]. (3R)-3-Hydroxydecanoyl-[acyl-carrier protein] + NADP+ <=> 3-Oxodecanoyl-[acp] + NADPH (R04534, EC 1.1.1.100). Catalysed by 3-oxoacyl-[acyl-carrier protein] reductase: Mchl_0336, Mchl_0492, Mchl_3728, Mchl_5004, Mchl_5053.
(15) (3R)-3-Hydroxydecanoyl-[acyl-carrier protein] <=> trans-Dec-2-enoyl-[acp]. (3R)-3-Hydroxydecanoyl-[acyl-carrier protein] <=> trans-Dec-2-enoyl-[acp] + H2O (R04535, EC 4.2.1.59). Catalysed by 3-hydroxyacyl-[acyl-carrier protein] dehydratase / trans-2-decenoyl-[acyl-carrier protein] isomerase: Mchl_0457; 3-hydroxyacyl-[acyl-carrier-protein] dehydratase: Mchl_5007, Mchl_5140.
(16) trans-Dec-2-enoyl-[acp] <=> Decanoyl-[acp]. Decanoyl-[acp] + NAD+ <=> trans-Dec-2-enoyl-[acp] + NADH + H+ (R04961, EC 1.3.1.9). Catalysed by enoyl-[acyl-carrier protein] reductase I: Mchl_0460, Mchl_4661. Alternatively: Decanoyl-[acp] + NADP+ <=> trans-Dec-2-enoyl-[acp] + NADPH + H+ (R04962, EC 1.3.1.10). Catalysed by enoyl-[acyl-carrier protein] reductase I: Mchl_0460, Mchl_4661.
(17) Decanoyl-[acp] + Malonyl-[acyl-carrier protein] <=> 3-Oxododecanoyl-[acp]. Decanoyl-[acp] + Malonyl-[acyl-carrier protein] <=> 3-Oxododecanoyl-[acp] + CO2 + Acyl-carrier protein (R04963, EC 2.3.1.179, 2.3.1.41). Catalysed by 3-oxoacyl-[acyl-carrier-protein] synthase I: Mchl_0458; 3-oxoacyl-[acyl-carrier-protein] synthase II: Mchl_0494, Mchl_5005, Mchl_5006.
(18) 3-Oxododecanoyl-[acp] <=> (3R)-3-Hydroxydodecanoyl-[acyl-carrier protein]. (3R)-3-Hydroxydodecanoyl-[acyl-carrier protein] + NADP+ <=> 3-Oxododecanoyl-[acp] + NADPH + H+ (R04964, EC 1.1.1.100). Catalysed by 3-oxoacyl-[acyl-carrier protein] reductase: Mchl_0336, Mchl_0492, Mchl_3728, Mchl_5004, Mchl_5053.
(19) (3R)-3-Hydroxydodecanoyl-[acyl-carrier protein] <=> trans-Dodec-2-enoyl-[acp]. (3R)-3-Hydroxydodecanoyl-[acyl-carrier protein] <=> trans-Dodec-2-enoyl-[acp] + H2O (R04965, EC 4.2.1.59). Catalysed by 3-hydroxyacyl-[acyl-carrier protein] dehydratase / trans-2-decenoyl-[acyl-carrier protein] isomerase: Mchl_0457; 3-hydroxyacyl-[acyl-carrier-protein] dehydratase: Mchl_5007, Mchl_5140.
(20) trans-Dodec-2-enoyl-[acp] <=> Dodecanoyl-[acyl-carrier protein]. Dodecanoyl-[acyl-carrier protein] + NAD+ <=> trans-Dodec-2-enoyl-[acp] + NADH + H+ (R04724, EC 1.3.1.9). Catalysed by enoyl-[acyl-carrier protein] reductase I: Mchl_0460, Mchl_4661. Alternatively: Dodecanoyl-[acyl-carrier protein] + NADP+ <=> trans-Dodec-2-enoyl-[acp] + NADPH + H+ (R04725, EC 1.3.1.10). Catalysed by enoyl-[acyl-carrier protein] reductase I: Mchl_0460, Mchl_4661.
(21) Dodecanoyl-[acyl-carrier protein] + Malonyl-[acyl-carrier protein] <=> 3-Oxotetradecanoyl-[acp]. Dodecanoyl-[acyl-carrier protein] + Malonyl-[acyl-carrier protein] <=> 3-Oxotetradecanoyl-[acp] + CO2 + Acyl-carrier protein (R04726, EC 2.3.1.179, 2.3.1.41). Catalysed by 3-oxoacyl-[acyl-carrier-protein] synthase I: Mchl_0458; 3-oxoacyl-[acyl-carrier-protein] synthase II: Mchl_0494, Mchl_5005, Mchl_5006.
(22) 3-Oxotetradecanoyl-[acp] <=> (3R)-3-Hydroxytetradecanoyl-[acyl-carrier protein]. (3R)-3-Hydroxytetradecanoyl-[acyl-carrier protein] + NADP+ <=> 3-Oxotetradecanoyl-[acp] + NADPH + H+ (R04566, EC 1.1.1.100). Catalysed by 3-oxoacyl-[acyl-carrier protein] reductase: Mchl_0336, Mchl_0492, Mchl_3728, Mchl_5004, Mchl_5053.
(23) (3R)-3-Hydroxytetradecanoyl-[acyl-carrier protein] <=> trans-Tetradec-2-enoyl-[acp]. (3R)-3-Hydroxytetradecanoyl-[acyl-carrier protein] <=> trans-Tetradec-2-enoyl-[acp] + H2O (R04568, EC 4.2.1.59). Catalysed by 3-hydroxyacyl-[acyl-carrier protein] dehydratase / trans-2-decenoyl-[acyl-carrier protein] isomerase: Mchl_0457; 3-hydroxyacyl-[acyl-carrier-protein] dehydratase: Mchl_5007, Mchl_5140.
(24) trans-Tetradec-2-enoyl-[acp] <=> Tetradecanoyl-[acp]. Tetradecanoyl-[acp] + NAD+ <=> trans-Tetradec-2-enoyl-[acp] + NADH + H+ (R04966, EC 1.3.1.9). Catalysed by enoyl-[acyl-carrier protein] reductase I: Mchl_0460, Mchl_4661. Alternatively: Tetradecanoyl-[acp] + NADP+ <=> trans-Tetradec-2-enoyl-[acp] + NADPH + H+ (R04967, EC 1.3.1.10). Catalysed by enoyl-[acyl-carrier protein] reductase I: Mchl_0460, Mchl_4661.
(25) Tetradecanoyl-[acp] + Malonyl-[acyl-carrier protein] <=> 3-Oxohexadecanoyl-[acp]. Tetradecanoyl-[acp] + Malonyl-[acyl-carrier protein] <=> 3-Oxohexadecanoyl-[acp] + CO2 + Acyl-carrier protein (R04968, EC 2.3.1.179, 2.3.1.41). Catalysed by 3-oxoacyl-[acyl-carrier-protein] synthase I: Mchl_0458; 3-oxoacyl-[acyl-carrier-protein] synthase II: Mchl_0494, Mchl_5005, Mchl_5006.
(26) 3-Oxohexadecanoyl-[acp] <=> (3R)-3-Hydroxypalmitoyl-[acyl-carrier protein]. (3R)-3-Hydroxypalmitoyl-[acyl-carrier protein] + NADP+ <=> 3-Oxohexadecanoyl-[acp] + NADPH + H+ (R04543, EC 1.1.1.100). Catalysed by 3-oxoacyl-[acyl-carrier protein] reductase: Mchl_0336, Mchl_0492, Mchl_3728, Mchl_5004, Mchl_5053.
(27) (3R)-3-Hydroxypalmitoyl-[acyl-carrier protein] <=> trans-Hexadec-2-enoyl-[acp]. (3R)-3-Hydroxypalmitoyl-[acyl-carrier protein] <=> trans-Hexadec-2-enoyl-[acp] + H2O (R04544, EC 4.2.1.59). Catalysed by 3-hydroxyacyl-[acyl-carrier protein] dehydratase / trans-2-decenoyl-[acyl-carrier protein] isomerase: Mchl_0457; 3-hydroxyacyl-[acyl-carrier-protein] dehydratase: Mchl_5007, Mchl_5140.
(28) trans-Hexadec-2-enoyl-[acp] <=> Hexadecanoyl-[acp]. Hexadecanoyl-[acp] + NAD+ <=> trans-Hexadec-2-enoyl-[acp] + NADH + H+ (R04969, EC 1.3.1.9). Catalysed by enoyl-[acyl-carrier protein] reductase I: Mchl_0460, Mchl_4661. Alternatively: Hexadecanoyl-[acp] + NADP+ <=> trans-Hexadec-2-enoyl-[acp] + NADPH + H+ (R04970, EC 1.3.1.10). Catalysed by enoyl-[acyl-carrier protein] reductase I: Mchl_0460, Mchl_4661.

Citrate cycle (TCA cycle, Krebs cycle) (module M00009, complete in this genome)
(1) Acetyl-CoA + Oxaloacetate <=> Citrate. Citrate + CoA <=> Acetyl-CoA + H2O + Oxaloacetate (R00351, EC 2.3.3.1). Catalysed by citrate synthase: Mchl_5145.
(2) Citrate <=> Isocitrate. Citrate <=> cis-Aconitate + H2O (R01325, EC 4.2.1.3). Catalysed by aconitate hydratase: Mchl_2862. Then: Isocitrate <=> cis-Aconitate + H2O (R01900, EC 4.2.1.3). Catalysed by aconitate hydratase: Mchl_2862. Alternatively: Citrate <=> Isocitrate (R01324, EC 4.2.1.3). Catalysed by aconitate hydratase: Mchl_2862.
(3) Isocitrate <=> 2-Oxoglutarate. Isocitrate + NADP+ <=> Oxalosuccinate + NADPH + H+ (R01899, EC 1.1.1.42). Catalysed by isocitrate dehydrogenase: Mchl_3463. Then: Oxalosuccinate <=> 2-Oxoglutarate + CO2 (R00268, EC 1.1.1.42). Catalysed by isocitrate dehydrogenase: Mchl_3463. Alternatively: Isocitrate + NADP+ <=> 2-Oxoglutarate + CO2 + NADPH + H+ (R00267, EC 1.1.1.42). Catalysed by isocitrate dehydrogenase: Mchl_3463.
(4) 2-Oxoglutarate + Enzyme N6-(lipoyl)lysine => [Dihydrolipoyllysine-residue succinyltransferase] S-succinyldihydrolipoyllysine. 2-Oxoglutarate + Thiamin diphosphate <=> 3-Carboxy-1-hydroxypropyl-ThPP + CO2 (R00621, EC 1.2.4.2). Catalysed by 2-oxoglutarate dehydrogenase E1 component: Mchl_1928. Then: 3-Carboxy-1-hydroxypropyl-ThPP + Enzyme N6-(lipoyl)lysine <=> [Dihydrolipoyllysine-residue succinyltransferase] S-succinyldihydrolipoyllysine + Thiamin diphosphate (R03316, EC 1.2.4.2). Catalysed by 2-oxoglutarate dehydrogenase E1 component: Mchl_1928. Alternatively: 2-Oxoglutarate + Enzyme N6-(lipoyl)lysine <=> [Dihydrolipoyllysine-residue succinyltransferase] S-succinyldihydrolipoyllysine + CO2 (R01700, EC 1.2.4.2). Catalysed by 2-oxoglutarate dehydrogenase E1 component: Mchl_1928.
(5) [Dihydrolipoyllysine-residue succinyltransferase] S-succinyldihydrolipoyllysine => Succinyl-CoA + Enzyme N6-(dihydrolipoyl)lysine. Succinyl-CoA + Enzyme N6-(dihydrolipoyl)lysine <=> CoA + [Dihydrolipoyllysine-residue succinyltransferase] S-succinyldihydrolipoyllysine (R02570, EC 2.3.1.61). Catalysed by 2-oxoglutarate dehydrogenase E2 component (dihydrolipoamide succinyltransferase): Mchl_1929.
(6) Enzyme N6-(dihydrolipoyl)lysine <=> Enzyme N6-(lipoyl)lysine. Enzyme N6-(dihydrolipoyl)lysine + NAD+ <=> Enzyme N6-(lipoyl)lysine + NADH + H+ (R07618, EC 1.8.1.4). Catalysed by dihydrolipoyl dehydrogenase: Mchl_1930, Mchl_3018, Mchl_4448.
(7) Succinyl-CoA <=> Succinate. ATP + Succinate + CoA <=> ADP + Orthophosphate + Succinyl-CoA (R00405, EC 6.2.1.5). Catalysed by succinyl-CoA synthetase alpha subunit: Mchl_1927, Mchl_4206; succinyl-CoA synthetase beta subunit: Mchl_1926, Mchl_4207.
(8) Succinate <=> Fumarate. Quinone + Succinate <=> Hydroquinone + Fumarate (R02164, EC 1.3.5.1). Catalysed by succinate dehydrogenase flavoprotein subunit: Mchl_3894; succinate dehydrogenase iron-sulfur subunit: Mchl_3896; succinate dehydrogenase cytochrome b subunit: Mchl_3892; succinate dehydrogenase membrane anchor subunit: Mchl_3893.
(9) Fumarate <=> (S)-Malate. (S)-Malate <=> Fumarate + H2O (R01082, EC 4.2.1.2). Catalysed by fumarate hydratase, class II: Mchl_1724, Mchl_2891.
(10) (S)-Malate <=> Oxaloacetate. (S)-Malate + NAD+ <=> Oxaloacetate + NADH + H+ (R00342, EC 1.1.1.37). Catalysed by malate dehydrogenase: Mchl_1925. Alternatively: (S)-Malate + Quinone <=> Oxaloacetate + Hydroquinone (R00361, EC 1.1.5.4). Catalysed by malate dehydrogenase (quinone): Mchl_1788.

Pentose phosphate pathway (Pentose phosphate cycle) (module M00004, complete in this genome)
(1) beta-D-Glucose 6-phosphate <=> D-Glucono-1,5-lactone 6-phosphate. beta-D-Glucose 6-phosphate + NADP+ <=> D-Glucono-1,5-lactone 6-phosphate + NADPH + H+ (R02736, EC 1.1.1.363, 1.1.1.49). Catalysed by glucose-6-phosphate 1-dehydrogenase: Mchl_0480, Mchl_1794, Mchl_2746. Alternatively: beta-D-Glucose 6-phosphate + NAD+ <=> D-Glucono-1,5-lactone 6-phosphate + NADH + H+ (R10907, EC 1.1.1.363). Catalysed by glucose-6-phosphate 1-dehydrogenase: Mchl_0480, Mchl_1794, Mchl_2746.
(2) D-Glucono-1,5-lactone 6-phosphate <=> 6-Phospho-D-gluconate. D-Glucono-1,5-lactone 6-phosphate + H2O <=> 6-Phospho-D-gluconate (R02035, EC 3.1.1.31). Catalysed by 6-phosphogluconolactonase: Mchl_5294.
(3) 6-Phospho-D-gluconate <=> D-Ribulose 5-phosphate. 6-Phospho-D-gluconate + NADP+ <=> D-Ribulose 5-phosphate + CO2 + NADPH + H+ (R01528, EC 1.1.1.44). Catalysed by 6-phosphogluconate dehydrogenase: Mchl_5293. Alternatively: 6-Phospho-D-gluconate + NAD+ <=> D-Ribulose 5-phosphate + CO2 + NADH + H+ (R10221, EC 1.1.1.343). Catalysed by 6-phosphogluconate dehydrogenase: Mchl_5293.
(4) D-Ribulose 5-phosphate <=> D-Xylulose 5-phosphate (R01529, EC 5.1.3.1). Catalysed by ribulose-phosphate 3-epimerase: Mchl_0954.
(5) From the product of step 3: D-Ribulose 5-phosphate <=> D-Ribose 5-phosphate. D-Ribose 5-phosphate <=> D-Ribulose 5-phosphate (R01056, EC 5.3.1.6). Catalysed by ribose 5-phosphate isomerase A: Mchl_2573.
(6) D-Ribose 5-phosphate + D-Xylulose 5-phosphate <=> Sedoheptulose 7-phosphate + D-Glyceraldehyde 3-phosphate. Sedoheptulose 7-phosphate + D-Glyceraldehyde 3-phosphate <=> D-Ribose 5-phosphate + D-Xylulose 5-phosphate (R01641, EC 2.2.1.1). Catalysed by transketolase: Mchl_2366, Mchl_2367, Mchl_4964.
(7) Sedoheptulose 7-phosphate + D-Glyceraldehyde 3-phosphate <=> D-Erythrose 4-phosphate + D-Fructose 6-phosphate (R08575, EC 2.2.1.2). Catalysed by transaldolase / glucose-6-phosphate isomerase: Mchl_4965.
(8) D-Erythrose 4-phosphate + D-Xylulose 5-phosphate <=> D-Fructose 6-phosphate + D-Glyceraldehyde 3-phosphate. D-Fructose 6-phosphate + D-Glyceraldehyde 3-phosphate <=> D-Erythrose 4-phosphate + D-Xylulose 5-phosphate (R01067, EC 2.2.1.1). Catalysed by transketolase: Mchl_2366, Mchl_2367, Mchl_4964.
(9) D-Fructose 6-phosphate <=> alpha-D-Glucose 6-phosphate. alpha-D-Glucose 6-phosphate <=> D-Fructose 6-phosphate (R13199, EC 5.3.1.9). Catalysed by transaldolase / glucose-6-phosphate isomerase: Mchl_4965.
(10) alpha-D-Glucose 6-phosphate <=> beta-D-Glucose 6-phosphate (R02739, EC 5.3.1.9). Catalysed by transaldolase / glucose-6-phosphate isomerase: Mchl_4965.

Valine/isoleucine biosynthesis, pyruvate => valine / 2-oxobutanoate => isoleucine (module M00019, complete in this genome)
(1) Pyruvate <=> (S)-2-Acetolactate. (S)-2-Acetolactate + CO2 <=> 2 Pyruvate (R00226, EC 2.2.1.6). Catalysed by acetolactate synthase I/II/III large subunit: Mchl_5061, Mchl_5349; acetolactate synthase I/III small subunit: Mchl_5351.
(2) (S)-2-Acetolactate <=> 3-Hydroxy-3-methyl-2-oxobutanoic acid (R05071, EC 1.1.1.86). Catalysed by ketol-acid reductoisomerase: Mchl_0329.
(3) 3-Hydroxy-3-methyl-2-oxobutanoic acid => (R)-2,3-Dihydroxy-3-methylbutanoate. (R)-2,3-Dihydroxy-3-methylbutanoate + NADP+ <=> 3-Hydroxy-3-methyl-2-oxobutanoic acid + NADPH + H+ (R04440, EC 1.1.1.86). Catalysed by ketol-acid reductoisomerase: Mchl_0329.
* Alternative to steps 2-3: (S)-2-Acetolactate => (R)-2,3-Dihydroxy-3-methylbutanoate. (R)-2,3-Dihydroxy-3-methylbutanoate + NADP+ <=> (S)-2-Acetolactate + NADPH + H+ (R04439, EC 1.1.1.86). Catalysed by ketol-acid reductoisomerase: Mchl_0329.
(4) (R)-2,3-Dihydroxy-3-methylbutanoate <=> 3-Methyl-2-oxobutanoic acid. (R)-2,3-Dihydroxy-3-methylbutanoate <=> 3-Methyl-2-oxobutanoic acid + H2O (R04441, EC 4.2.1.9). Catalysed by dihydroxy-acid dehydratase: Mchl_2230, Mchl_2902.
(5) 3-Methyl-2-oxobutanoic acid <=> L-Valine. L-Valine + 2-Oxoglutarate <=> 3-Methyl-2-oxobutanoic acid + L-Glutamate (R01214, EC 2.6.1.42). Catalysed by branched-chain amino acid aminotransferase: Mchl_2810, Mchl_4274, Mchl_5063.
(6) New starting compound: 2-Oxobutanoate <=> (S)-2-Aceto-2-hydroxybutanoate. Pyruvate + 2-Oxobutanoate <=> (S)-2-Aceto-2-hydroxybutanoate + CO2 (R08648, EC 2.2.1.6). Catalysed by acetolactate synthase I/II/III large subunit: Mchl_5061, Mchl_5349; acetolactate synthase I/III small subunit: Mchl_5351.
(7) (S)-2-Aceto-2-hydroxybutanoate <=> (R)-3-Hydroxy-3-methyl-2-oxopentanoate (R05069, EC 1.1.1.86). Catalysed by ketol-acid reductoisomerase: Mchl_0329.
(8) (R)-3-Hydroxy-3-methyl-2-oxopentanoate => (R)-2,3-Dihydroxy-3-methylpentanoate. (R)-2,3-Dihydroxy-3-methylpentanoate + NADP+ <=> (R)-3-Hydroxy-3-methyl-2-oxopentanoate + NADPH + H+ (R05068, EC 1.1.1.86). Catalysed by ketol-acid reductoisomerase: Mchl_0329.
(9) (R)-2,3-Dihydroxy-3-methylpentanoate <=> (S)-3-Methyl-2-oxopentanoic acid. (R)-2,3-Dihydroxy-3-methylpentanoate <=> (S)-3-Methyl-2-oxopentanoic acid + H2O (R05070, EC 4.2.1.9). Catalysed by dihydroxy-acid dehydratase: Mchl_2230, Mchl_2902.
(10) (S)-3-Methyl-2-oxopentanoic acid <=> L-Isoleucine. L-Isoleucine + 2-Oxoglutarate <=> (S)-3-Methyl-2-oxopentanoic acid + L-Glutamate (R02199, EC 2.6.1.42). Catalysed by branched-chain amino acid aminotransferase: Mchl_2810, Mchl_4274, Mchl_5063.

De novo purine biosynthesis, PRPP + glutamine => IMP (module M00048, complete in this genome)
(1) 5-Phospho-alpha-D-ribose 1-diphosphate + L-Glutamine <=> 5-Phosphoribosylamine. 5-Phosphoribosylamine + Diphosphate + L-Glutamate <=> L-Glutamine + 5-Phospho-alpha-D-ribose 1-diphosphate + H2O (R01072, EC 2.4.2.14). Catalysed by amidophosphoribosyltransferase: Mchl_4300.
(2) 5-Phosphoribosylamine <=> 5'-Phosphoribosylglycinamide. ATP + 5-Phosphoribosylamine + Glycine <=> ADP + Orthophosphate + 5'-Phosphoribosylglycinamide (R04144, EC 6.3.4.13). Catalysed by phosphoribosylamine---glycine ligase: Mchl_4180.
(3) 5'-Phosphoribosylglycinamide <=> 5'-Phosphoribosyl-N-formylglycinamide. 10-Formyltetrahydrofolate + 5'-Phosphoribosylglycinamide <=> Tetrahydrofolate + 5'-Phosphoribosyl-N-formylglycinamide (R04325, EC 2.1.2.2). Catalysed by phosphoribosylglycinamide formyltransferase 1: Mchl_2337.
(4) 5'-Phosphoribosyl-N-formylglycinamide <=> 2-(Formamido)-N1-(5'-phosphoribosyl)acetamidine. ATP + 5'-Phosphoribosyl-N-formylglycinamide + L-Glutamine + H2O <=> ADP + Orthophosphate + 2-(Formamido)-N1-(5'-phosphoribosyl)acetamidine + L-Glutamate (R04463, EC 6.3.5.3). Catalysed by phosphoribosylformylglycinamidine synthase subunit PurS: Mchl_0609; phosphoribosylformylglycinamidine synthase subunit PurQ / glutaminase: Mchl_0610; phosphoribosylformylglycinamidine synthase subunit PurL: Mchl_0012.
(5) 2-(Formamido)-N1-(5'-phosphoribosyl)acetamidine <=> Aminoimidazole ribotide. ATP + 2-(Formamido)-N1-(5'-phosphoribosyl)acetamidine <=> ADP + Orthophosphate + Aminoimidazole ribotide (R04208, EC 6.3.3.1). Catalysed by phosphoribosylformylglycinamidine cyclo-ligase: Mchl_2338.
(6) Aminoimidazole ribotide <=> 5-Carboxyamino-1-(5-phospho-D-ribosyl)imidazole. ATP + Aminoimidazole ribotide + HCO3- <=> ADP + Orthophosphate + 5-Carboxyamino-1-(5-phospho-D-ribosyl)imidazole (R07404, EC 6.3.4.18). Catalysed by 5-(carboxyamino)imidazole ribonucleotide synthase: Mchl_2239.
(7) 5-Carboxyamino-1-(5-phospho-D-ribosyl)imidazole <=> 1-(5-Phospho-D-ribosyl)-5-amino-4-imidazolecarboxylate (R07405, EC 5.4.99.18). Catalysed by 5-(carboxyamino)imidazole ribonucleotide mutase: Mchl_2238.
(8) 1-(5-Phospho-D-ribosyl)-5-amino-4-imidazolecarboxylate <=> 1-(5'-Phosphoribosyl)-5-amino-4-(N-succinocarboxamide)-imidazole. ATP + 1-(5-Phospho-D-ribosyl)-5-amino-4-imidazolecarboxylate + L-Aspartate <=> ADP + Orthophosphate + 1-(5'-Phosphoribosyl)-5-amino-4-(N-succinocarboxamide)-imidazole (R04591, EC 6.3.2.6). Catalysed by phosphoribosylaminoimidazole-succinocarboxamide synthase: Mchl_0598.
(9) 1-(5'-Phosphoribosyl)-5-amino-4-(N-succinocarboxamide)-imidazole <=> 1-(5'-Phosphoribosyl)-5-amino-4-imidazolecarboxamide. 1-(5'-Phosphoribosyl)-5-amino-4-(N-succinocarboxamide)-imidazole <=> Fumarate + 1-(5'-Phosphoribosyl)-5-amino-4-imidazolecarboxamide (R04559, EC 4.3.2.2). Catalysed by adenylosuccinate lyase: Mchl_0959.
(10) 1-(5'-Phosphoribosyl)-5-amino-4-imidazolecarboxamide <=> 1-(5'-Phosphoribosyl)-5-formamido-4-imidazolecarboxamide. 10-Formyltetrahydrofolate + 1-(5'-Phosphoribosyl)-5-amino-4-imidazolecarboxamide <=> Tetrahydrofolate + 1-(5'-Phosphoribosyl)-5-formamido-4-imidazolecarboxamide (R04560, EC 2.1.2.3). Catalysed by phosphoribosylaminoimidazolecarboxamide formyltransferase / IMP cyclohydrolase: Mchl_2789.
(11) 1-(5'-Phosphoribosyl)-5-formamido-4-imidazolecarboxamide <=> IMP. IMP + H2O <=> 1-(5'-Phosphoribosyl)-5-formamido-4-imidazolecarboxamide (R01127, EC 3.5.4.10). Catalysed by phosphoribosylaminoimidazolecarboxamide formyltransferase / IMP cyclohydrolase: Mchl_2789.

Cobalamin biosynthesis, aerobic, uroporphyrinogen III => precorrin 2 => cobyrinate a,c-diamide (module M00925, complete in this genome)
(1) Uroporphyrinogen III <=> Precorrin 2. 2 S-Adenosyl-L-methionine + Uroporphyrinogen III <=> 2 S-Adenosyl-L-homocysteine + Precorrin 2 (R03194, EC 2.1.1.107). Catalysed by uroporphyrin-III C-methyltransferase / precorrin-2 dehydrogenase / sirohydrochlorin ferrochelatase: Mchl_3547; uroporphyrin-III C-methyltransferase: Mchl_5731.
(2) Precorrin 2 <=> Precorrin 3A. S-Adenosyl-L-methionine + Precorrin 2 <=> S-Adenosyl-L-homocysteine + Precorrin 3A + H+ (R03948, EC 2.1.1.130). Catalysed by precorrin-2/cobalt-factor-2 C20-methyltransferase: Mchl_1711, Mchl_5690.
(3) Precorrin 3A <=> Precorrin 3B. Precorrin 3A + Oxygen + NADH + H+ <=> Precorrin 3B + NAD+ + H2O (R05217, EC 1.14.13.83). Catalysed by precorrin-3B synthase: Mchl_1713.
(4) Precorrin 3B <=> Precorrin 4. S-Adenosyl-L-methionine + Precorrin 3B <=> S-Adenosyl-L-homocysteine + Precorrin 4 (R05180, EC 2.1.1.131). Catalysed by precorrin-3B C17-methyltransferase / cobalt-factor III methyltransferase: Mchl_1710, Mchl_5689.
(5) Precorrin 4 <=> Precorrin 5. S-Adenosyl-L-methionine + Precorrin 4 <=> S-Adenosyl-L-homocysteine + Precorrin 5 (R05181, EC 2.1.1.133). Catalysed by precorrin-4/cobalt-precorrin-4 C11-methyltransferase: Mchl_1166, Mchl_5685.
(6) Precorrin 5 <=> Precorrin 6X. Precorrin 6X + Acetate + S-Adenosyl-L-homocysteine <=> Precorrin 5 + S-Adenosyl-L-methionine + H2O (R05219, EC 2.1.1.152). Catalysed by precorrin-6A synthase: Mchl_3694.
(7) Precorrin 6X <=> Precorrin 6Y. Precorrin 6Y + NADP+ <=> Precorrin 6X + NADPH + H+ (R05150, EC 1.3.1.54). Catalysed by precorrin-6A/cobalt-precorrin-6A reductase: Mchl_5189, Mchl_5688.
(8) Precorrin 6Y <=> Precorrin 8X. 2 S-Adenosyl-L-methionine + Precorrin 6Y <=> 2 S-Adenosyl-L-homocysteine + Precorrin 8X + CO2 (R05149, EC 2.1.1.132). Catalysed by precorrin-6B C5,15-methyltransferase / cobalt-precorrin-6B C5,C15-methyltransferase: Mchl_1161, Mchl_5687.
(9) Precorrin 8X <=> Hydrogenobyrinate (R05177, EC 5.4.99.61). Catalysed by precorrin-8X/cobalt-precorrin-8 methylmutase: Mchl_1712, Mchl_5691.
(10) Hydrogenobyrinate <=> Hydrogenobyrinate a,c diamide. Hydrogenobyrinate + 2 L-Glutamine + 2 ATP + 2 H2O <=> Hydrogenobyrinate a,c diamide + 2 Orthophosphate + 2 L-Glutamate + 2 ADP (R05224, EC 6.3.5.9). Catalysed by cobyrinic acid a,c-diamide synthase: Mchl_1167.
(11) Hydrogenobyrinate a,c diamide <=> Cob(II)yrinate a,c diamide. Hydrogenobyrinate a,c diamide + Cobalt ion + ATP + H2O <=> Cob(II)yrinate a,c diamide + Orthophosphate + ADP + H+ (R05227, EC 6.6.1.2). Catalysed by cobaltochelatase CobN: Mchl_1714; cobaltochelatase CobS: Mchl_3554; cobaltochelatase CobT: Mchl_3553.

Histidine biosynthesis, PRPP => histidine (module M00026, complete in this genome)
(1) 5-Phospho-alpha-D-ribose 1-diphosphate <=> 1-(5-Phospho-D-ribosyl)-ATP. 1-(5-Phospho-D-ribosyl)-ATP + Diphosphate <=> ATP + 5-Phospho-alpha-D-ribose 1-diphosphate (R01071, EC 2.4.2.17). Catalysed by ATP phosphoribosyltransferase: Mchl_1776; ATP phosphoribosyltransferase regulatory subunit: Mchl_1777.
(2) 1-(5-Phospho-D-ribosyl)-ATP <=> Phosphoribosyl-AMP. 1-(5-Phospho-D-ribosyl)-ATP + H2O <=> Phosphoribosyl-AMP + Diphosphate (R04035, EC 3.6.1.31). Catalysed by phosphoribosyl-ATP pyrophosphohydrolase: Mchl_2776.
(3) Phosphoribosyl-AMP <=> 5-(5-Phospho-D-ribosylaminoformimino)-1-(5-phosphoribosyl)-imidazole-4-carboxamide. Phosphoribosyl-AMP + H2O <=> 5-(5-Phospho-D-ribosylaminoformimino)-1-(5-phosphoribosyl)-imidazole-4-carboxamide (R04037, EC 3.5.4.19). Catalysed by phosphoribosyl-AMP cyclohydrolase: Mchl_2539.
(4) 5-(5-Phospho-D-ribosylaminoformimino)-1-(5-phosphoribosyl)-imidazole-4-carboxamide <=> N-(5'-Phospho-D-1'-ribulosylformimino)-5-amino-1-(5''-phospho-D-ribosyl)-4-imidazolecarboxamide (R04640, EC 5.3.1.16). Catalysed by phosphoribosylformimino-5-aminoimidazole carboxamide ribotide isomerase: Mchl_2170, Mchl_2774.
(5) N-(5'-Phospho-D-1'-ribulosylformimino)-5-amino-1-(5''-phospho-D-ribosyl)-4-imidazolecarboxamide <=> D-erythro-1-(Imidazol-4-yl)glycerol 3-phosphate. N-(5'-Phospho-D-1'-ribulosylformimino)-5-amino-1-(5''-phospho-D-ribosyl)-4-imidazolecarboxamide + L-Glutamine <=> D-erythro-1-(Imidazol-4-yl)glycerol 3-phosphate + 1-(5'-Phosphoribosyl)-5-amino-4-imidazolecarboxamide + L-Glutamate (R04558, EC 4.3.2.10). Catalysed by imidazole glycerol-phosphate synthase subunit HisF: Mchl_2775; imidazole glycerol-phosphate synthase subunit HisH: Mchl_2773.
(6) D-erythro-1-(Imidazol-4-yl)glycerol 3-phosphate <=> 3-(Imidazol-4-yl)-2-oxopropyl phosphate. D-erythro-1-(Imidazol-4-yl)glycerol 3-phosphate <=> 3-(Imidazol-4-yl)-2-oxopropyl phosphate + H2O (R03457, EC 4.2.1.19). Catalysed by imidazoleglycerol-phosphate dehydratase: Mchl_2771.
(7) 3-(Imidazol-4-yl)-2-oxopropyl phosphate <=> L-Histidinol phosphate. L-Histidinol phosphate + 2-Oxoglutarate <=> 3-(Imidazol-4-yl)-2-oxopropyl phosphate + L-Glutamate (R03243, EC 2.6.1.9). Catalysed by histidinol-phosphate aminotransferase: Mchl_1874.
